AGORA2 Escherichia coli ONT H33 str C48 93: Vitamin B2 metabolism
Organism: Escherichia coli ONT H33 str C48 93
14 reactions and 13 genes.

1. 3,4-Dihydroxy-2-butanone-4-phosphate synthase (DB4PS), EC 4.1.99.12
   D-ribulose 5-phosphate(2-) -> 3,4-dihydroxy-2-butanone 4-phosphate + Formate + proton  (cytosol)
   Genes: 1090930.3.3129_6.peg

2. riboflavin synthase (RBFSa), EC 2.5.1.9
   4-(1-D-Ribitylamino)-5-aminouracil + 3,4-dihydroxy-2-butanone 4-phosphate -> 6,7-Dimethyl-8-(1-D-ribityl)lumazine + 2 Water + hydrogenphosphate  (cytosol)
   Genes: 1090930.3.420_8.peg

3. riboflavin synthase (RBFSb), EC 2.5.1.9
   2 6,7-Dimethyl-8-(1-D-ribityl)lumazine -> 4-(1-D-Ribitylamino)-5-aminouracil + Riboflavin  (cytosol)
   Genes: 1090930.3.1656_10.peg

4. Riboflavin Kinase (RBFK), EC 2.7.1.26
   ATP + Riboflavin -> ADP + FMN + proton  (cytosol)
   Genes: 1090930.3.24_19_17.peg

5. FMN Adenylyltransferase (FMNAT), EC 2.7.7.2
   ATP + FMN + proton -> Flavin adenine dinucleotide oxidized + Diphosphate  (cytosol)
   Genes: 1090930.3.24_19_17.peg

6. FMN reductase (FMNRx), EC 1.5.1.29
   FMN + proton + Nicotinamide adenine dinucleotide - reduced -> Reduced FMN + Nicotinamide adenine dinucleotide  (cytosol)
   Genes: C4893_RS19155

7. diaminohydroxyphosphoribosylaminopryrimidine deaminase (25drapp) (DHPPDA2), EC 3.5.4.26
   2,5-Diamino-6-(ribosylamino)-4-(3H)-pyrimidinone 5-phosphate + Water + proton -> 5-Amino-6-(5-phosphoribosylamino)uracil + Ammonium  (cytosol)
   Genes: 1090930.3.419_2_5.peg

8. 5-amino-6-(5-phosphoribosylamino)uracil reductase (APRAUR), EC 1.1.1.193
   5-Amino-6-(5-phosphoribosylamino)uracil + proton + Nicotinamide adenine dinucleotide phosphate - reduced -> 5-Amino-6-(5-phosphoribitylamino)uracil + Nicotinamide adenine dinucleotide phosphate  (cytosol)
   Genes: 1090930.3.419_2_5.peg

9. pyrimidine phosphatase (PMDPHT), EC 3.1.3.-
   5-Amino-6-(5-phosphoribitylamino)uracil + Water -> 4-(1-D-Ribitylamino)-5-aminouracil + hydrogenphosphate  (cytosol)

10. Ferroxidase (FERO), EC 1.16.3.1
   4 Fe2+ + 4 proton + O2 -> 4 Fe3+ + 2 Water  (cytosol)
   Genes: C4893_RS15705

11. GTP cyclohydrolase II (GTPCII), EC 3.5.4.25
   GTP + 3 Water -> 2,5-Diamino-6-hydroxy-4-(5-phosphoribosylamino)-pyrimidine + Formate + 2 proton + Diphosphate  (cytosol)
   Genes: 1090930.3.1198.peg

12. diaminohydroxyphosphoribosylaminopyrimidine deaminase (DHPPDA), EC 3.5.4.26
   2,5-Diamino-6-hydroxy-4-(5-phosphoribosylamino)-pyrimidine + Water + proton -> 5-Amino-6-(5-phosphoribosylamino)uracil + Ammonium  (cytosol)
   Genes: C4893_RS20550 and C4893_RS20550

13. GTP diphosphokinase (GTPDPK), EC 2.7.6.5
   ATP + GTP -> AMP + Guanosine 3-diphosphate 5-triphosphate + proton  (cytosol)
   Genes: C4893_RS09725 or C4893_RS05145

14. 5-Nucleotidase (dTMP) (NTD5_a), EC 3.1.3.35, 3.1.3.5, 3.1.3.89
   Water + NMN -> hydrogenphosphate + N-Ribosylnicotinamide  (cytosol)
   Genes: C4893_RS20225 or C4893_RS03205

Genes: 1090930.3.419_2_5.peg, 1090930.3.3129_6.peg, C4893_RS20550, C4893_RS15705, 1090930.3.24_19_17.peg, C4893_RS19155, 1090930.3.1198.peg, C4893_RS09725, C4893_RS05145, C4893_RS20225, C4893_RS03205, 1090930.3.420_8.peg, 1090930.3.1656_10.peg